D2R18 (sirno/niche_expansion_data): Transport, Inner Membrane (part 1 of 2)
Organism: an organism or community that the file does not name
132 reactions and 140 genes.
The model file names no subsystems; reactions are grouped by the subsystem or pathway that their identifiers have in BiGG, VMH, KEGG or MetaCyc, so a group may be only a fragment of its pathway.

- 2-tetradec-7-enoyl-sn-glycerol 3-phosphate [periplasm] -> 2-tetradec-7-enoyl-sn-glycerol 3-phosphate [cytosol]. 2-Acyl-sn-glycero-3-phosphatidate (n-C14:1) transporter via facilitated diffusion (periplasm), no gene assigned.
- 2-Acyl-sn-glycero-3-phosphoethanolamine (n-C12:0) [periplasm] -> 2-Acyl-sn-glycero-3-phosphoethanolamine (n-C12:0) [cytosol]. 2-Acyl-sn-glycero-3-phosphoethanolamine (n-C12:0) transporter via facilitated diffusion (periplasm), no gene assigned.
- 2-Acyl-sn-glycero-3-phosphoethanolamine (n-C14:0) [periplasm] -> 2-Acyl-sn-glycero-3-phosphoethanolamine (n-C14:0) [cytosol]. 2-Acyl-sn-glycero-3-phosphoethanolamine (n-C14:0) transporter via facilitated diffusion (periplasm), no gene assigned.
- 2-Acyl-sn-glycero-3-phosphoethanolamine (n-C16:0) [periplasm] -> 2-Acyl-sn-glycero-3-phosphoethanolamine (n-C16:0) [cytosol]. 2-Acyl-sn-glycero-3-phosphoethanolamine (n-C16:0) transporter via facilitated diffusion (periplasm), no gene assigned.
- 2-Acyl-sn-glycero-3-phosphoethanolamine (n-C16:1) [periplasm] -> 2-Acyl-sn-glycero-3-phosphoethanolamine (n-C16:1) [cytosol]. 2-Acyl-sn-glycero-3-phosphoethanolamine (n-C16:1) transporter via facilitated diffusion (periplasm), no gene assigned.
- 2-Acyl-sn-glycero-3-phosphoethanolamine (n-C18:0) [periplasm] -> 2-Acyl-sn-glycero-3-phosphoethanolamine (n-C18:0) [cytosol]. 2-Acyl-sn-glycero-3-phosphoethanolamine (n-C18:0) transporter via facilitated diffusion (periplasm), no gene assigned.
- 2-Acyl-sn-glycero-3-phosphoethanolamine (n-C18:1) [periplasm] -> 2-Acyl-sn-glycero-3-phosphoethanolamine (n-C18:1) [cytosol]. 2-Acyl-sn-glycero-3-phosphoethanolamine (n-C18:1) transporter via facilitated diffusion (periplasm), no gene assigned.
- H+ [periplasm] + 2-Dehydro-D-gluconate [periplasm] -> H+ [cytosol] + 2-Dehydro-D-gluconate [cytosol]. 2DHGLCNkt tpp, no gene assigned.
- H+ [periplasm] + 4-Hydroxybenzaldehyde [periplasm] -> H+ [cytosol] + 4-Hydroxybenzaldehyde [cytosol]. 4-hydroxybenzoaldehyde transport in via proton symport  (periplasm), no gene assigned.
- H+ [periplasm] + 4-Hydroxyphenylacetate [periplasm] -> H+ [cytosol] + 4-Hydroxyphenylacetate [cytosol]. 4 hydroxyphenylacetate transport in via proton symport periplasm, encoded by SEED_fig_6666666_289147_peg_2068.
- Phosphoenolpyruvate [cytosol] + N-Acetyl-D-glucosamine [periplasm] -> N-Acetyl-D-glucosamine 6-phosphate [cytosol] + Pyruvate [cytosol]. N-Acetyl-D-glucosamine transport via PEP:Pyr PTS  (periplasm), encoded by SEED_fig_6666666_289147_peg_16.
- ATP [cytosol] + H2O [cytosol] + D-Alanyl-D-alanine [periplasm] -> ADP [cytosol] + D-Alanyl-D-alanine [cytosol] + H+ [cytosol] + Phosphate [cytosol]. D-alanyl-D-alanine (DalaDala) transport via ABC system (periplasm), encoded by SEED_fig_6666666_289147_peg_2235 or (SEED_fig_6666666_289147_peg_318 and SEED_fig_6666666_289147_peg_768) or (SEED_fig_6666666_289147_peg_212 and SEED_fig_6666666_289147_peg_2989 and SEED_fig_6666666_289147_peg_318 and SEED_fig_6666666_289147_peg_768) or (SEED_fig_6666666_289147_peg_212 and SEED_fig_6666666_289147_peg_318 and SEED_fig_6666666_289147_peg_321 and SEED_fig_6666666_289147_peg_768) or (SEED_fig_6666666_289147_peg_212 and SEED_fig_6666666_289147_peg_2989 and SEED_fig_6666666_289147_peg_318 and SEED_fig_6666666_289147_peg_768 and SEED_fig_6666666_289147_peg_770).
- ATP [cytosol] + H2O [cytosol] + L-Arabinose [periplasm] -> ADP [cytosol] + L-Arabinose [cytosol] + H+ [cytosol] + Phosphate [cytosol]. L-arabinose transport via ABC system (periplasm) (EC 3.6.3.17), encoded by SEED_fig_6666666_289147_peg_3183.
- L-Arabinose [periplasm] + H+ [periplasm] <-> L-Arabinose [cytosol] + H+ [cytosol]. L-arabinose transport via proton symport (periplasm), no gene assigned.
- ATP [cytosol] + H2O [cytosol] + L-Aspartate [periplasm] -> ADP [cytosol] + L-Aspartate [cytosol] + H+ [cytosol] + Phosphate [cytosol]. L-aspartate transport via ABC system (periplasm) (EC 3.6.3.21), encoded by SEED_fig_6666666_289147_peg_3542 or SEED_fig_6666666_289147_peg_359 or (SEED_fig_6666666_289147_peg_1572 and SEED_fig_6666666_289147_peg_3542) or (SEED_fig_6666666_289147_peg_247 and SEED_fig_6666666_289147_peg_248 and SEED_fig_6666666_289147_peg_249 and SEED_fig_6666666_289147_peg_250).
- ATP [cytosol] + H2O [cytosol] + Butanesulfonate [periplasm] -> ADP [cytosol] + Butanesulfonate [cytosol] + H+ [cytosol] + Phosphate [cytosol]. Butanesulfonate transport via ABC system (periplasm), encoded by SEED_fig_6666666_289147_peg_1025 or SEED_fig_6666666_289147_peg_197 or SEED_fig_6666666_289147_peg_205 or SEED_fig_6666666_289147_peg_2847 or SEED_fig_6666666_289147_peg_2954 or (SEED_fig_6666666_289147_peg_2848 and SEED_fig_6666666_289147_peg_2954) or (SEED_fig_6666666_289147_peg_2954 and SEED_fig_6666666_289147_peg_2955) or (SEED_fig_6666666_289147_peg_198 and SEED_fig_6666666_289147_peg_2954 and SEED_fig_6666666_289147_peg_2955) or (SEED_fig_6666666_289147_peg_2848 and SEED_fig_6666666_289147_peg_2954 and SEED_fig_6666666_289147_peg_2955) or (SEED_fig_6666666_289147_peg_294 and SEED_fig_6666666_289147_peg_2954 and SEED_fig_6666666_289147_peg_2955) or (SEED_fig_6666666_289147_peg_2953 and SEED_fig_6666666_289147_peg_2954 and SEED_fig_6666666_289147_peg_2955).
- Butyrate (n-C4:0) [periplasm] + Sodium [periplasm] -> Butyrate (n-C4:0) [cytosol] + Sodium [cytosol]. Butyrate transport via sodium symport (periplasm), no gene assigned.
- H+ [periplasm] + Benzaldehyde [periplasm] -> H+ [cytosol] + Benzaldehyde [cytosol]. Benzaldehyde transport in via proton symport (periplasm), no gene assigned.
- H+ [periplasm] + Benzoate [periplasm] -> H+ [cytosol] + Benzoate [cytosol]. Benzoate transport in via proton symport (periplasm), encoded by SEED_fig_6666666_289147_peg_3603.
- Cadmium [cytosol] + H+ [periplasm] + Potassium [periplasm] -> H+ [cytosol] + Potassium [cytosol] + Cadmium [periplasm]. Cadmium (Cd+2) transport out via proton antiport (periplasm), encoded by SEED_fig_6666666_289147_peg_2101 or (SEED_fig_6666666_289147_peg_1279 and SEED_fig_6666666_289147_peg_1280).
- ATP [cytosol] + H2O [cytosol] + Cys-Gly [periplasm] -> ADP [cytosol] + Cys-Gly [cytosol] + H+ [cytosol] + Phosphate [cytosol]. L-Cysteinylglycine (Cys-Gly) transport via ABC system (periplasm), encoded by (SEED_fig_6666666_289147_peg_318 and SEED_fig_6666666_289147_peg_768) or (SEED_fig_6666666_289147_peg_212 and SEED_fig_6666666_289147_peg_2989 and SEED_fig_6666666_289147_peg_318 and SEED_fig_6666666_289147_peg_768) or (SEED_fig_6666666_289147_peg_212 and SEED_fig_6666666_289147_peg_318 and SEED_fig_6666666_289147_peg_321 and SEED_fig_6666666_289147_peg_768) or (SEED_fig_6666666_289147_peg_212 and SEED_fig_6666666_289147_peg_2989 and SEED_fig_6666666_289147_peg_318 and SEED_fig_6666666_289147_peg_768 and SEED_fig_6666666_289147_peg_770).
- CO2 [periplasm] <-> CO2 [cytosol]. CO2 transporter via diffusion (periplasm), spontaneous (no gene).
- Co2+ [cytosol] + H+ [periplasm] + Potassium [periplasm] -> H+ [cytosol] + Potassium [cytosol] + Co2+ [periplasm]. Cobalt transport out via proton antiporter (periplasm), encoded by SEED_fig_6666666_289147_peg_2101 or (SEED_fig_6666666_289147_peg_1279 and SEED_fig_6666666_289147_peg_1280).
- ATP [cytosol] + H2O [cytosol] + D-Carnitine [periplasm] -> ADP [cytosol] + D-Carnitine [cytosol] + H+ [cytosol] + Phosphate [cytosol]. D-carnitine transport via ABC system (periplasm), encoded by SEED_fig_6666666_289147_peg_3289 or (SEED_fig_6666666_289147_peg_3289 and SEED_fig_6666666_289147_peg_3290).
- D-Carnitine [periplasm] + H+ [periplasm] <-> D-Carnitine [cytosol] + H+ [cytosol]. D-carnitine outward transport (H+ antiport), no gene assigned.
- D-Alanine [periplasm] + H+ [periplasm] -> D-Alanine [cytosol] + H+ [cytosol]. D-alanine transport in via proton symport (periplasm), no gene assigned.
- H+ [periplasm] + 1-deoxy-D-xylulose [periplasm] -> 1-deoxy-D-xylulose [cytosol] + H+ [cytosol]. 1-deoxy-d-xyluose transport, no gene assigned.
- ATP [cytosol] + H2O [cytosol] + Ethanesulfonate [periplasm] -> ADP [cytosol] + Ethanesulfonate [cytosol] + H+ [cytosol] + Phosphate [cytosol]. Ethanesulfonate transport via ABC system (periplasm), encoded by SEED_fig_6666666_289147_peg_1025 or SEED_fig_6666666_289147_peg_197 or SEED_fig_6666666_289147_peg_205 or SEED_fig_6666666_289147_peg_2847 or (SEED_fig_6666666_289147_peg_294 and SEED_fig_6666666_289147_peg_295) or (SEED_fig_6666666_289147_peg_2953 and SEED_fig_6666666_289147_peg_2954 and SEED_fig_6666666_289147_peg_2955).
- Ethanol [periplasm] <-> Ethanol [cytosol]. Ethanol reversible transport via diffusion (periplasm), spontaneous (no gene).
- Fe2+ [cytosol] + H+ [periplasm] + Potassium [periplasm] -> H+ [cytosol] + Potassium [cytosol] + Fe2+ [periplasm]. Iron(II) transport out via antiport (periplasm), encoded by SEED_fig_6666666_289147_peg_2101 or (SEED_fig_6666666_289147_peg_1279 and SEED_fig_6666666_289147_peg_1280).
- Enterochelin [cytosol] + H+ [periplasm] -> H+ [cytosol] + Enterochelin [periplasm]. Enterochelin transport (secretion), no gene assigned.
- Formamide [cytosol] <-> Formamide [periplasm]. Formamide transport, no gene assigned.
- Phosphoenolpyruvate [cytosol] + D-Fructose [periplasm] -> D-Fructose 6-phosphate [cytosol] + Pyruvate [cytosol]. Fructose transport via PEP:Pyr PTS (f6p generating) (periplasm), encoded by SEED_fig_6666666_289147_peg_16.
- Phosphoenolpyruvate [cytosol] + D-Fructose [periplasm] -> D-Fructose 1-phosphate [cytosol] + Pyruvate [cytosol]. D-fructose transport via PEP:Pyr PTS (periplasm), encoded by SEED_fig_6666666_289147_peg_16.
- ATP [cytosol] + H2O [cytosol] + Sn-Glycero-3-phosphocholine [periplasm] -> ADP [cytosol] + Sn-Glycero-3-phosphocholine [cytosol] + H+ [cytosol] + Phosphate [cytosol]. Sn-glycerol-3-phosphocholine transport via ABC system (periplasm), encoded by (SEED_fig_6666666_289147_peg_2089 and SEED_fig_6666666_289147_peg_2932 and SEED_fig_6666666_289147_peg_2933 and SEED_fig_6666666_289147_peg_2934) or (SEED_fig_6666666_289147_peg_2931 and SEED_fig_6666666_289147_peg_2932 and SEED_fig_6666666_289147_peg_2933 and SEED_fig_6666666_289147_peg_2934).
- ATP [cytosol] + H2O [cytosol] + Sn-Glycero-3-phosphoethanolamine [periplasm] -> ADP [cytosol] + Sn-Glycero-3-phosphoethanolamine [cytosol] + H+ [cytosol] + Phosphate [cytosol]. Sn-glycerol-3-phosphoethanolamine transport via ABC system (periplasm), encoded by (SEED_fig_6666666_289147_peg_2089 and SEED_fig_6666666_289147_peg_2932 and SEED_fig_6666666_289147_peg_2933 and SEED_fig_6666666_289147_peg_2934) or (SEED_fig_6666666_289147_peg_2931 and SEED_fig_6666666_289147_peg_2932 and SEED_fig_6666666_289147_peg_2933 and SEED_fig_6666666_289147_peg_2934).
- ATP [cytosol] + H2O [cytosol] + Glycerophosphoglycerol [periplasm] -> ADP [cytosol] + Glycerophosphoglycerol [cytosol] + H+ [cytosol] + Phosphate [cytosol]. Sn-glycerol-3-phosphoglycerol transport via ABC system (periplasm), encoded by (SEED_fig_6666666_289147_peg_2089 and SEED_fig_6666666_289147_peg_2932 and SEED_fig_6666666_289147_peg_2933 and SEED_fig_6666666_289147_peg_2934) or (SEED_fig_6666666_289147_peg_2931 and SEED_fig_6666666_289147_peg_2932 and SEED_fig_6666666_289147_peg_2933 and SEED_fig_6666666_289147_peg_2934).
- ATP [cytosol] + H2O [cytosol] + Sn-Glycero-3-phospho-1-inositol [periplasm] -> ADP [cytosol] + Sn-Glycero-3-phospho-1-inositol [cytosol] + H+ [cytosol] + Phosphate [cytosol]. Sn-glycerol-3-phosphoethanolamine transport via ABC system (periplasm), encoded by (SEED_fig_6666666_289147_peg_2089 and SEED_fig_6666666_289147_peg_2932 and SEED_fig_6666666_289147_peg_2933 and SEED_fig_6666666_289147_peg_2934) or (SEED_fig_6666666_289147_peg_2931 and SEED_fig_6666666_289147_peg_2932 and SEED_fig_6666666_289147_peg_2933 and SEED_fig_6666666_289147_peg_2934).
- ATP [cytosol] + H2O [cytosol] + Glycerophosphoserine [periplasm] -> ADP [cytosol] + Glycerophosphoserine [cytosol] + H+ [cytosol] + Phosphate [cytosol]. Sn-glycerol-3-phosphoserine transport via ABC system (periplasm), encoded by (SEED_fig_6666666_289147_peg_2089 and SEED_fig_6666666_289147_peg_2932 and SEED_fig_6666666_289147_peg_2933 and SEED_fig_6666666_289147_peg_2934) or (SEED_fig_6666666_289147_peg_2931 and SEED_fig_6666666_289147_peg_2932 and SEED_fig_6666666_289147_peg_2933 and SEED_fig_6666666_289147_peg_2934).
- ATP [cytosol] + H2O [cytosol] + D-Galactose [periplasm] -> ADP [cytosol] + D-Galactose [cytosol] + H+ [cytosol] + Phosphate [cytosol]. D-galactose transport via ABC system (periplasm) (EC 3.6.3.17), encoded by SEED_fig_6666666_289147_peg_110 or SEED_fig_6666666_289147_peg_2107 or SEED_fig_6666666_289147_peg_2837 or SEED_fig_6666666_289147_peg_2839 or (SEED_fig_6666666_289147_peg_110 and SEED_fig_6666666_289147_peg_2837) or (SEED_fig_6666666_289147_peg_2107 and SEED_fig_6666666_289147_peg_3312) or (SEED_fig_6666666_289147_peg_110 and SEED_fig_6666666_289147_peg_2837 and SEED_fig_6666666_289147_peg_3184).
- D-Galacturonate [periplasm] + H+ [periplasm] <-> D-Galacturonate [cytosol] + H+ [cytosol]. D-galacturonate transport via proton symport, reversible (periplasm), no gene assigned.
- ATP [cytosol] + H2O [cytosol] + D-Glucose [periplasm] -> ADP [cytosol] + D-Glucose [cytosol] + H+ [cytosol] + Phosphate [cytosol]. D-glucose transport via ABC system (periplasm) (EC 3.6.3.17), encoded by SEED_fig_6666666_289147_peg_110 or SEED_fig_6666666_289147_peg_2837 or (SEED_fig_6666666_289147_peg_110 and SEED_fig_6666666_289147_peg_2837) or (SEED_fig_6666666_289147_peg_110 and SEED_fig_6666666_289147_peg_2837 and SEED_fig_6666666_289147_peg_3184) or (SEED_fig_6666666_289147_peg_3431 and SEED_fig_6666666_289147_peg_3432 and SEED_fig_6666666_289147_peg_3433 and SEED_fig_6666666_289147_peg_3434).
- Phosphoenolpyruvate [cytosol] + D-Glucose [periplasm] -> D-Glucose 6-phosphate [cytosol] + Pyruvate [cytosol]. D-glucose transport via PEP:Pyr PTS (periplasm), encoded by SEED_fig_6666666_289147_peg_16.
- ATP [cytosol] + H2O [cytosol] + L-Glutamine [periplasm] -> ADP [cytosol] + L-Glutamine [cytosol] + H+ [cytosol] + Phosphate [cytosol]. L-glutamine transport via ABC system (periplasm) (EC 3.6.3.21), encoded by (SEED_fig_6666666_289147_peg_1582 and SEED_fig_6666666_289147_peg_3159) or (SEED_fig_6666666_289147_peg_1582 and SEED_fig_6666666_289147_peg_3160) or (SEED_fig_6666666_289147_peg_1286 and SEED_fig_6666666_289147_peg_1582 and SEED_fig_6666666_289147_peg_3159) or (SEED_fig_6666666_289147_peg_1582 and SEED_fig_6666666_289147_peg_3159 and SEED_fig_6666666_289147_peg_3160) or (SEED_fig_6666666_289147_peg_2295 and SEED_fig_6666666_289147_peg_2296 and SEED_fig_6666666_289147_peg_2298 and SEED_fig_6666666_289147_peg_2300 and SEED_fig_6666666_289147_peg_2301).
- ATP [cytosol] + H2O [cytosol] + L-Glutamate [periplasm] -> ADP [cytosol] + L-Glutamate [cytosol] + H+ [cytosol] + Phosphate [cytosol]. L-glutamate transport via ABC system (periplasm) (EC 3.6.3.21), encoded by SEED_fig_6666666_289147_peg_3542 or SEED_fig_6666666_289147_peg_359 or (SEED_fig_6666666_289147_peg_1572 and SEED_fig_6666666_289147_peg_3542) or (SEED_fig_6666666_289147_peg_247 and SEED_fig_6666666_289147_peg_248 and SEED_fig_6666666_289147_peg_249 and SEED_fig_6666666_289147_peg_250).
- L-Glutamate [periplasm] + H+ [periplasm] <-> L-Glutamate [cytosol] + H+ [cytosol]. L-glutamate transport via proton symport, reversible (periplasm), encoded by SEED_fig_6666666_289147_peg_184 and SEED_fig_6666666_289147_peg_2451.
- ATP [cytosol] + H2O [cytosol] + Glycine betaine [periplasm] -> ADP [cytosol] + Glycine betaine [cytosol] + H+ [cytosol] + Phosphate [cytosol]. Glycine betaine transport via ABC system (periplasm), encoded by SEED_fig_6666666_289147_peg_1802 and SEED_fig_6666666_289147_peg_1803 and SEED_fig_6666666_289147_peg_1804.
- ATP [cytosol] + H2O [cytosol] + Glycerol 2-phosphate [periplasm] -> ADP [cytosol] + Glycerol 2-phosphate [cytosol] + H+ [cytosol] + Phosphate [cytosol]. Sn-Glycerol 2-phosphate transport via ABC system (periplasm), encoded by (SEED_fig_6666666_289147_peg_2089 and SEED_fig_6666666_289147_peg_2932 and SEED_fig_6666666_289147_peg_2933 and SEED_fig_6666666_289147_peg_2934) or (SEED_fig_6666666_289147_peg_2931 and SEED_fig_6666666_289147_peg_2932 and SEED_fig_6666666_289147_peg_2933 and SEED_fig_6666666_289147_peg_2934).
- ATP [cytosol] + H2O [cytosol] + Glycerol 3-phosphate [periplasm] -> ADP [cytosol] + Glycerol 3-phosphate [cytosol] + H+ [cytosol] + Phosphate [cytosol]. Sn-Glycerol 3-phosphate transport via ABC system (periplasm) (EC 3.6.3.20), encoded by (SEED_fig_6666666_289147_peg_2089 and SEED_fig_6666666_289147_peg_2932 and SEED_fig_6666666_289147_peg_2933 and SEED_fig_6666666_289147_peg_2934) or (SEED_fig_6666666_289147_peg_2931 and SEED_fig_6666666_289147_peg_2932 and SEED_fig_6666666_289147_peg_2933 and SEED_fig_6666666_289147_peg_2934).
- Glycerol [cytosol] <-> Glycerol [periplasm]. Glycerol transport via channel (periplasm), spontaneous (no gene).
- H2O [periplasm] <-> H2O [cytosol]. H2O transport via diffusion (periplasm), encoded by SEED_fig_6666666_289147_peg_664 (can also be spontaneous).
- H2 [periplasm] <-> H2 [cytosol]. Hydrogen transport diffusion (periplasm), spontaneous (no gene).
- ATP [cytosol] + H2O [cytosol] + L-Histidine [periplasm] -> ADP [cytosol] + H+ [cytosol] + L-Histidine [cytosol] + Phosphate [cytosol]. L-histidine transport via ABC system (periplasm) (EC 3.6.3.21), encoded by (SEED_fig_6666666_289147_peg_1582 and SEED_fig_6666666_289147_peg_3159) or (SEED_fig_6666666_289147_peg_1216 and SEED_fig_6666666_289147_peg_3266 and SEED_fig_6666666_289147_peg_3267) or (SEED_fig_6666666_289147_peg_1216 and SEED_fig_6666666_289147_peg_1217 and SEED_fig_6666666_289147_peg_3266 and SEED_fig_6666666_289147_peg_3267) or (SEED_fig_6666666_289147_peg_1216 and SEED_fig_6666666_289147_peg_3266 and SEED_fig_6666666_289147_peg_3267 and SEED_fig_6666666_289147_peg_3268) or (SEED_fig_6666666_289147_peg_247 and SEED_fig_6666666_289147_peg_248 and SEED_fig_6666666_289147_peg_249 and SEED_fig_6666666_289147_peg_250) or (SEED_fig_6666666_289147_peg_2295 and SEED_fig_6666666_289147_peg_2296 and SEED_fig_6666666_289147_peg_2298 and SEED_fig_6666666_289147_peg_2300 and SEED_fig_6666666_289147_peg_2301).
- ATP [cytosol] + H2O [cytosol] + L-Isoleucine [periplasm] -> ADP [cytosol] + H+ [cytosol] + L-Isoleucine [cytosol] + Phosphate [cytosol]. L-isoleucine transport via ABC system (periplasm), encoded by SEED_fig_6666666_289147_peg_2695 or (SEED_fig_6666666_289147_peg_2298 and SEED_fig_6666666_289147_peg_2694) or (SEED_fig_6666666_289147_peg_2298 and SEED_fig_6666666_289147_peg_3707) or (SEED_fig_6666666_289147_peg_2298 and SEED_fig_6666666_289147_peg_2692 and SEED_fig_6666666_289147_peg_2693) or (SEED_fig_6666666_289147_peg_2298 and SEED_fig_6666666_289147_peg_2692 and SEED_fig_6666666_289147_peg_2694) or (SEED_fig_6666666_289147_peg_2298 and SEED_fig_6666666_289147_peg_2301 and SEED_fig_6666666_289147_peg_2692 and SEED_fig_6666666_289147_peg_2694) or (SEED_fig_6666666_289147_peg_247 and SEED_fig_6666666_289147_peg_248 and SEED_fig_6666666_289147_peg_249 and SEED_fig_6666666_289147_peg_250).
- ATP [cytosol] + H2O [cytosol] + Isethionic acid [periplasm] -> ADP [cytosol] + H+ [cytosol] + Isethionic acid [cytosol] + Phosphate [cytosol]. Isethionate transport via ABC system (periplasm), encoded by SEED_fig_6666666_289147_peg_1025 or SEED_fig_6666666_289147_peg_197 or SEED_fig_6666666_289147_peg_205 or SEED_fig_6666666_289147_peg_2847 or SEED_fig_6666666_289147_peg_2954 or (SEED_fig_6666666_289147_peg_2848 and SEED_fig_6666666_289147_peg_2954) or (SEED_fig_6666666_289147_peg_294 and SEED_fig_6666666_289147_peg_295) or (SEED_fig_6666666_289147_peg_2954 and SEED_fig_6666666_289147_peg_2955) or (SEED_fig_6666666_289147_peg_198 and SEED_fig_6666666_289147_peg_2954 and SEED_fig_6666666_289147_peg_2955) or (SEED_fig_6666666_289147_peg_2848 and SEED_fig_6666666_289147_peg_2954 and SEED_fig_6666666_289147_peg_2955) or (SEED_fig_6666666_289147_peg_294 and SEED_fig_6666666_289147_peg_2954 and SEED_fig_6666666_289147_peg_2955) or (SEED_fig_6666666_289147_peg_2953 and SEED_fig_6666666_289147_peg_2954 and SEED_fig_6666666_289147_peg_2955).
- ATP [cytosol] + H2O [cytosol] + KDO(2)-lipid IV(A) [cytosol] -> ADP [cytosol] + H+ [cytosol] + Phosphate [cytosol] + KDO(2)-lipid IV(A) [periplasm]. KDO(2)-lipid IV A transport via ABC system (periplasm), encoded by SEED_fig_6666666_289147_peg_2816 or SEED_fig_6666666_289147_peg_3065.
- ATP [cytosol] + H2O [cytosol] + L-Cysteate [periplasm] -> ADP [cytosol] + H+ [cytosol] + Phosphate [cytosol] + L-Cysteate [cytosol]. L-cysteate transport via ABC system (periplasm), encoded by SEED_fig_6666666_289147_peg_1025 or SEED_fig_6666666_289147_peg_197.
- ATP [cytosol] + H2O [cytosol] + L-Leucine [periplasm] -> ADP [cytosol] + H+ [cytosol] + L-Leucine [cytosol] + Phosphate [cytosol]. L-leucine transport via ABC system (periplasm), encoded by SEED_fig_6666666_289147_peg_2695 or (SEED_fig_6666666_289147_peg_2298 and SEED_fig_6666666_289147_peg_2694) or (SEED_fig_6666666_289147_peg_2298 and SEED_fig_6666666_289147_peg_3707) or (SEED_fig_6666666_289147_peg_2298 and SEED_fig_6666666_289147_peg_2692 and SEED_fig_6666666_289147_peg_2693) or (SEED_fig_6666666_289147_peg_2298 and SEED_fig_6666666_289147_peg_2692 and SEED_fig_6666666_289147_peg_2694) or (SEED_fig_6666666_289147_peg_2298 and SEED_fig_6666666_289147_peg_2301 and SEED_fig_6666666_289147_peg_2692 and SEED_fig_6666666_289147_peg_2694) or (SEED_fig_6666666_289147_peg_247 and SEED_fig_6666666_289147_peg_248 and SEED_fig_6666666_289147_peg_249 and SEED_fig_6666666_289147_peg_250) or (SEED_fig_6666666_289147_peg_2295 and SEED_fig_6666666_289147_peg_2296 and SEED_fig_6666666_289147_peg_2298 and SEED_fig_6666666_289147_peg_2300 and SEED_fig_6666666_289147_peg_2301).
- ATP [cytosol] + H2O [cytosol] + Maltohexaose [periplasm] -> ADP [cytosol] + H+ [cytosol] + Maltohexaose [cytosol] + Phosphate [cytosol]. Maltohexaose transport via ABC system (periplasm), encoded by SEED_fig_6666666_289147_peg_2183.
- H+ [periplasm] + Melibiose [periplasm] -> H+ [cytosol] + Melibiose [cytosol]. Melibiose transport in via symport (periplasm), no gene assigned.
- Methanol [periplasm] <-> Methanol [cytosol]. Methanol reversible transport via diffusion (periplasm), spontaneous (no gene).
- ATP [cytosol] + H2O [cytosol] + L-Methionine [periplasm] -> ADP [cytosol] + H+ [cytosol] + L-Methionine [cytosol] + Phosphate [cytosol]. L-methionine transport via ABC system (periplasm), encoded by SEED_fig_6666666_289147_peg_215 or SEED_fig_6666666_289147_peg_3230 or (SEED_fig_6666666_289147_peg_247 and SEED_fig_6666666_289147_peg_248 and SEED_fig_6666666_289147_peg_249 and SEED_fig_6666666_289147_peg_250).
- ATP [cytosol] + H2O [cytosol] + Methanesulfonate [periplasm] -> ADP [cytosol] + H+ [cytosol] + Methanesulfonate [cytosol] + Phosphate [cytosol]. Methanesulfonate transport via ABC system (periplasm), encoded by SEED_fig_6666666_289147_peg_1025 or SEED_fig_6666666_289147_peg_197 or SEED_fig_6666666_289147_peg_205 or SEED_fig_6666666_289147_peg_2847 or (SEED_fig_6666666_289147_peg_294 and SEED_fig_6666666_289147_peg_295) or (SEED_fig_6666666_289147_peg_2953 and SEED_fig_6666666_289147_peg_2954 and SEED_fig_6666666_289147_peg_2955).
- Nickel [cytosol] + H+ [periplasm] + Potassium [periplasm] -> H+ [cytosol] + Potassium [cytosol] + Nickel [periplasm]. Nickel transport out via antiport (periplasm), encoded by SEED_fig_6666666_289147_peg_2101 or (SEED_fig_6666666_289147_peg_1279 and SEED_fig_6666666_289147_peg_1280).
- ATP [cytosol] + H2O [cytosol] + Nitrate [periplasm] -> ADP [cytosol] + H+ [cytosol] + Nitrate [cytosol] + Phosphate [cytosol]. Nitrate transport via ABC system (periplasm) (EC 3.6.3.26), encoded by SEED_fig_6666666_289147_peg_1740 and SEED_fig_6666666_289147_peg_1742 and SEED_fig_6666666_289147_peg_1744.
- ATP [cytosol] + H2O [cytosol] + Ornithine [periplasm] -> ADP [cytosol] + H+ [cytosol] + Ornithine [cytosol] + Phosphate [cytosol]. Ornithine transport via ABC system (periplasm) (EC 3.6.3.21), encoded by (SEED_fig_6666666_289147_peg_1216 and SEED_fig_6666666_289147_peg_3266) or (SEED_fig_6666666_289147_peg_1216 and SEED_fig_6666666_289147_peg_3266 and SEED_fig_6666666_289147_peg_3268) or (SEED_fig_6666666_289147_peg_3266 and SEED_fig_6666666_289147_peg_3268 and SEED_fig_6666666_289147_peg_3269) or (SEED_fig_6666666_289147_peg_1216 and SEED_fig_6666666_289147_peg_1217 and SEED_fig_6666666_289147_peg_3266 and SEED_fig_6666666_289147_peg_3267) or (SEED_fig_6666666_289147_peg_1216 and SEED_fig_6666666_289147_peg_3266 and SEED_fig_6666666_289147_peg_3267 and SEED_fig_6666666_289147_peg_3268).
- Formate [cytosol] + Oxalate [periplasm] <-> Oxalate [cytosol] + Formate [periplasm]. Oxalate:Formate antiporter (periplasm), no gene assigned.
- ATP [cytosol] + H2O [cytosol] + 1,2-didodecanoyl-sn-glycerol 3-phosphate [cytosol] -> ADP [cytosol] + H+ [cytosol] + Phosphate [cytosol] + 1,2-didodecanoyl-sn-glycerol 3-phosphate [periplasm]. Phosphatidate transport via ABC system (n-C12:0, periplasm), encoded by SEED_fig_6666666_289147_peg_2816 or SEED_fig_6666666_289147_peg_3065.
- ATP [cytosol] + H2O [cytosol] + 1,2-ditetradecanoyl-sn-glycerol 3-phosphate [cytosol] -> ADP [cytosol] + H+ [cytosol] + Phosphate [cytosol] + 1,2-ditetradecanoyl-sn-glycerol 3-phosphate [periplasm]. Phosphatidate transport via ABC system (n-C14:0, periplasm), encoded by SEED_fig_6666666_289147_peg_2816 or SEED_fig_6666666_289147_peg_3065.
- ATP [cytosol] + H2O [cytosol] + 1,2-ditetradec-7-enoyl-sn-glycerol 3-phosphate [cytosol] -> ADP [cytosol] + H+ [cytosol] + Phosphate [cytosol] + 1,2-ditetradec-7-enoyl-sn-glycerol 3-phosphate [periplasm]. Phosphatidate transport via ABC system (n-C14:1, periplasm), encoded by SEED_fig_6666666_289147_peg_2816 or SEED_fig_6666666_289147_peg_3065.